Butanoate metabolism in Bartonella tribocorum (strain CIP 105476 / IBS 506)
Subsystem of Path2Models BMID000000140298, a genome-scale metabolic model of Bartonella tribocorum (strain CIP 105476 / IBS 506). It holds 10 reactions and 12 genes.
The model assigns no subsystems; reactions are grouped by the KEGG pathway of their KEGG reaction, so a group may be only a fragment of its pathway. Arrows are two-way because the pipeline did not curate directions.

1. Succinate:ubiquinone oxidoreductase (MNXR35686_i), EC 1.3.5.1
   succinate(2-) + Ubiquinone <-> Ubiquinol + fumarate(2-)  (intracellular)
   Genes: Btr_2542 or Btr_2543 or Btr_2544 or Btr_2545

2. Succinate-semialdehyde:NADP+ oxidoreductase (MNXR4910_i), EC 1.2.1.16, 1.2.1.79
   2 H(+) + succinate(2-) + NADPH <-> 4-oxobutanoate + H2O + NADP(+)  (intracellular)
   Genes: MetaCyc_GJEK_515_MONOMER

3. R03545 (MNXR5472_i), EC 1.1.1.-
   H(+) + butanal + NADPH <-> butan-1-ol + NADP(+)  (intracellular)

4. butanal:NADP+ oxidoreductase (CoA-acylating) (MNXR6304_i), EC 1.2.1.10, 1.2.1.57
   H(+) + butanoyl-CoA + NADPH <-> butanal + CoA + NADP(+)  (intracellular)

5. (S)-3-Hydroxybutanoyl-CoA hydro-lyase (MNXR1863_i), EC 4.2.1.-, 4.2.1.116, 4.2.1.17, 4.2.1.55
   H2O + crotonoyl-CoA(4-) <-> (S)-3-hydroxybutanoyl-CoA(4-)  (intracellular)

6. ATP:butanoate 1-phosphotransferase (MNXR6040_i), EC 2.7.2.7
   ATP + butyrate <-> butanoyl phosphate(2-) + ADP  (intracellular)

7. butanoyl-CoA:phosphate butanoyltransferase (MNXR5821_i), EC 2.3.1.19
   CoA + butanoyl phosphate(2-) <-> butanoyl-CoA + phosphate  (intracellular)

8. pyruvate:pyruvate acetaldehydetransferase (decarboxylating) (MNXR392_i), EC 2.2.1.6, 4.1.3.18
   H(+) + 2 pyruvate <-> CO(2) + 2-acetyllactate  (intracellular)
   Genes: Btr_1560 or MetaCyc_GJEK_1411_MONOMER

9. pyruvate:ferredoxin 2-oxidoreductase (CoA-acetylating) (MNXR56605_i), EC 1.2.7.-, 1.2.7.1
   H(+) + CO(2) + reduced ferredoxin + acetyl-CoA(4-) <-> CoA + oxidized ferredoxin + pyruvate  (intracellular)
   Genes: Btr_0861 or Btr_0862 or Btr_0863 or Btr_0865 or Btr_2674

10. Acetyl-CoA:formate C-acetyltransferase (MNXR4175_i), EC 1.97.1.4, 2.3.1.54
   CoA + pyruvate <-> acetyl-CoA(4-) + formate  (intracellular)
   Genes: Btr_0861 or Btr_0862 or Btr_0863 or Btr_0865 or Btr_2674

Genes: Btr_1560, MetaCyc_GJEK_1411_MONOMER, Btr_0861, Btr_0862, Btr_0863, Btr_0865, Btr_2674, Btr_2542, Btr_2543, Btr_2544, Btr_2545, MetaCyc_GJEK_515_MONOMER